Fatty Acid Degradation in Frigoribacterium sp. Leaf8
Subsystem of Frigoribacterium sp. Leaf8 (dtriadis/ModelSEEDpy), a genome-scale metabolic model of Frigoribacterium sp. Leaf8. It holds 13 reactions and 7 genes.
The model file names no subsystems; reactions are grouped by the subsystem or pathway that their identifiers have in BiGG, VMH, KEGG or MetaCyc, so a group may be only a fragment of its pathway.

reaction | equation | compartment | EC | gene rule | PMID
rxn02679_c0: Octanoyl-CoA:oxygen 2-oxidoreductase | FAD + H+ + Octanoyl-CoA <-> FADH2 + (2E)-Octenoyl-CoA | cytosol | 1.3.3.6, 1.3.99.-, 1.3.99.13 | ASL10_RS08080 or ASL10_RS11255 | -
rxn01451_c0: (S)-3-Hydroxybutanoyl-CoA:NAD+ oxidoreductase | NAD + (S)-3-Hydroxybutyryl-CoA <-> NADH + H+ + Acetoacetyl-CoA | cytosol | 1.1.1.211, 1.1.1.35 | ASL10_RS06185 or ASL10_RS07325 or ASL10_RS06185 | -
rxn02720_c0: Lauroyl-CoA:(acceptor) 2,3-oxidoreductase | FAD + H+ + Lauroyl-CoA <-> FADH2 + (2E)-Dodecenoyl-CoA | cytosol | 1.3.3.6, 1.3.99.-, 1.3.99.13 | ASL10_RS08080 or ASL10_RS11255 | -
rxn00178_c0: Acetyl-CoA:acetyl-CoA C-acetyltransferase | 2 Acetyl-CoA -> CoA + Acetoacetyl-CoA | cytosol | 2.3.1.9 | ASL10_RS06180 | -
rxn03253_c0: Decanoyl-CoA:(acceptor) 2,3-oxidoreductase | FAD + H+ + Decanoyl-CoA <-> FADH2 + (2E)-Decenoyl-CoA | cytosol | 1.3.3.6, 1.3.99.-, 1.3.99.13 | ASL10_RS08080 or ASL10_RS11255 | -
rxn02803_c0: Tetradecanoyl-CoA:(acceptor) 2,3-oxidoreductase | FAD + H+ + Myristoyl-CoA <-> FADH2 + (2E)-Tetradecenoyl-CoA | cytosol | 1.3.3.6, 1.3.99.-, 1.3.99.13 | ASL10_RS08080 or ASL10_RS11255 | -
rxn02345_c0: (S)-3-Hydroxybutanoyl-CoA 3-epimerase | (S)-3-Hydroxybutyryl-CoA <-> (R)-3-Hydroxybutanoyl-CoA | cytosol | 5.1.2.3 | ASL10_RS06185 | -
rxn00946_c0: Palmitoyl-CoA:oxygen 2-oxidoreductase | FAD + H+ + Palmitoyl-CoA <-> FADH2 + (2E)-Hexadecenoyl-CoA | cytosol | 1.3.3.6, 1.3.8.9, 1.3.99.- | ASL10_RS08080 or ASL10_RS11255 | -
rxn03251_c0: Hexanoyl-CoA:(acceptor) 2,3-oxidoreductase | FAD + H+ + Hexanoyl-CoA <-> FADH2 + (2E)-Hexenoyl-CoA | cytosol | 1.3.3.6, 1.3.8.1, 1.3.99.- | ASL10_RS08080 or ASL10_RS11255 | -
rxn02167_c0: (S)-3-Hydroxybutanoyl-CoA hydro-lyase | (S)-3-Hydroxybutyryl-CoA -> H2O + Crotonyl-CoA | cytosol | 4.2.1.-, 4.2.1.17, 4.2.1.55 | ASL10_RS06185 or ASL10_RS07325 | -
rxn00872_c0: Butanoyl-CoA:oxygen 2-oxidoreductase | Crotonyl-CoA + FADH2 -> FAD + H+ + Butyryl-CoA | cytosol | 1.3.3.6, 1.3.8.1, 1.3.99.- | ASL10_RS08080 or ASL10_RS11255 or ASL10_RS05495 | -
rxn01730_c0: Glutarate:CoA ligase (ADP-forming) | ATP + CoA + H+ + Glutarate -> ADP + Phosphate + Glutaryl-CoA | cytosol | 6.2.1.6 | - | -
rxn01802_c0: Glutaryl-CoA:(acceptor) 2,3-oxidoreductase (decarboxylating) | FAD + H+ + Glutaryl-CoA -> CO2 + Crotonyl-CoA + FADH2 | cytosol | 1.3.99.7 | (ASL10_RS08080 or ASL10_RS11255) and ASL10_RS08450 | -

Genes: ASL10_RS08080, ASL10_RS11255, ASL10_RS06185, ASL10_RS07325, ASL10_RS06180, ASL10_RS08450, ASL10_RS05495